Campylobacter jejuni subsp. jejuni 84-25 (ModelSEED/ProjectNotebooks): Histidine metabolism
Organism: Campylobacter jejuni subsp. jejuni
10 reactions and 10 genes.
The model file names no subsystems; reactions are grouped by the subsystem or pathway that their identifiers have in BiGG, VMH, KEGG or MetaCyc, so a group may be only a fragment of its pathway.

reaction | equation | compartment | EC | gene rule | PMID
1-(5-Phospho-D-ribosyl)-ATP:pyrophosphate phosphoribosyl-transferase | ATP + PRPP => Phosphoribosyl-ATP + PPi | cytosol | 2.4.2.17 | peg_748 | -
Phosphoribosyl-ATP pyrophosphohydrolase | Phosphoribosyl-ATP + H2O => Phosphoribosyl-AMP + PPi | cytosol | 3.6.1.31 | peg_742 | -
1-(5-phospho-D-ribosyl)-AMP 1,6-hydrolase | Phosphoribosyl-AMP + H2O <=> phosphoribosylformiminoaicar-phosphate | cytosol | 3.5.4.19 | peg_742 | -
N-(5'-Phospho-D-ribosylformimino)-5-amino-1- | phosphoribosylformiminoaicar-phosphate <=> phosphoribulosylformimino-AICAR-phosphate | cytosol | 5.3.1.16 | peg_745 | -
Imidazole-glycerol-3-phosphate synthase | L-Glutamine + phosphoribulosylformimino-AICAR-phosphate => AICAR + D-erythro-imidazol-glycerol-phosphate + L-Glutamate + H+ | cytosol | 2.4.2.-, 4.1.3.-, 4.3.2.10 | peg_1029 or peg_746 or peg_1028 or peg_743 | -
5-Amino-2-oxopentanoate:2-oxoglutarate aminotransferase | 2-Oxoglutarate + L-histidinol-phosphate <=> imidazole acetol-phosphate + L-Glutamate | cytosol | 2.6.1.9 | peg_906 | -
D-erythro-1-(Imidazol-4-yl)glycerol 3-phosphate hydro-lyase | D-erythro-imidazol-glycerol-phosphate => imidazole acetol-phosphate + H2O | cytosol | 4.2.1.19 | peg_767 | -
L-Histidinol-phosphate phosphohydrolase | L-histidinol-phosphate + H2O => L-Histidinol + Phosphate + H+ | cytosol | 3.1.3.15 | peg_767 | -
L-Histidinol:NAD+ oxidoreductase | NAD + L-Histidinol <=> L-Histidinal + H+ + NADH | cytosol | 1.1.1.23 | peg_747 | -
L-Histidinal:NAD+ oxidoreductase | NAD + L-Histidinal + H2O <=> L-Histidine + 2 H+ + NADH | cytosol | 1.1.1.23 | peg_747 | -

Genes: peg_745, peg_748, peg_906, peg_767, peg_747, peg_742, peg_1029, peg_746, peg_1028, peg_743